Metabolic pathways - Adlercreutzia equolifaciens (part 3 of 4)
KEGG pathway aeq01100
Organism: Adlercreutzia equolifaciens (Prokaryotes > Bacteria > Actinomycetota > Adlercreutzia)
Genes are placed on KEGG's reference pathway by orthology. The organism may not use every step.

## Pyrimidine deoxyribonucleotide biosynthesis, UDP => dTTP (module M00938, partly present)
(2) dUDP <=> dUTP. ATP + dUDP <=> ADP + dUTP (R02331, EC 2.7.4.6). Catalysed by nucleoside-diphosphate kinase: AEQU_0875.
(3) dUTP <=> dUMP. dUTP + H2O <=> dUMP + Diphosphate (R02100, EC 3.6.1.23). Catalysed by dUTP diphosphatase: AEQU_1050.
(4) dUMP <=> dTMP. 5,10-Methylenetetrahydrofolate + dUMP + NADPH + H+ <=> Tetrahydrofolate + dTMP + NADP+ (R06613, EC 2.1.1.148). Catalysed by thymidylate synthase (FAD): AEQU_1380.
(5) dTMP <=> dTDP. ATP + dTMP <=> ADP + dTDP (R02094, EC 2.7.4.9). Catalysed by dTMP kinase: AEQU_1363.
(6) dTDP <=> dTTP. ATP + dTDP <=> ADP + dTTP (R02093, EC 2.7.4.6). Catalysed by nucleoside-diphosphate kinase: AEQU_0875.

## Deoxyribonucleotide biosynthesis, ADP/GDP/CDP/UDP => dATP/dGTP/dCTP/dUTP (module M00053, partly present)
(1) ADP <=> dADP. Reaction R02017. No gene is listed for this step.
(2) dADP <=> dATP. ATP + dADP <=> ADP + dATP (R01137, EC 2.7.4.6). Catalysed by nucleoside-diphosphate kinase: AEQU_0875.
(3) New starting compound: GDP <=> dGDP. Reaction R02019. No gene is listed for this step.
(4) dGDP <=> dGTP. ATP + dGDP <=> ADP + dGTP (R01857, EC 2.7.4.6). Catalysed by nucleoside-diphosphate kinase: AEQU_0875.
(5) New starting compound: CDP <=> dCDP. Reaction R02024. No gene is listed for this step.
(6) dCDP <=> dCTP. ATP + dCDP <=> ADP + dCTP (R02326, EC 2.7.4.6). Catalysed by nucleoside-diphosphate kinase: AEQU_0875.
(7) New starting compound: UDP <=> dUDP. Reaction R02018. No gene is listed for this step.
(8) dUDP <=> dUTP. Reaction R02331 (AEQU_0875), as in step 2 of module M00938.

## Fatty acid biosynthesis, initiation (module M00082, partly present)
(1) Acetyl-CoA <=> Malonyl-CoA. ATP + Acetyl-CoA + HCO3- <=> ADP + Orthophosphate + Malonyl-CoA (R00742, EC 6.4.1.2). Catalysed by acetyl-CoA carboxylase, biotin carboxylase subunit: AEQU_0608.
(2) Malonyl-CoA <=> Malonyl-[acyl-carrier protein]. Malonyl-CoA + Acyl-carrier protein <=> CoA + Malonyl-[acyl-carrier protein] (R01626, EC 2.3.1.39). Catalysed by [acyl-carrier-protein] S-malonyltransferase: AEQU_0442.
(3) From the substrate of step 1: Acetyl-CoA <=> Acetyl-[acyl-carrier protein]. Reaction R01624. No gene is listed for this step.
(4) Acetyl-[acyl-carrier protein] + Malonyl-[acyl-carrier protein] <=> Acetoacetyl-[acp]. Reaction R04355 (AEQU_0444), as in step 1 of module M00083.
- Alternative to steps 3-4: Acetyl-CoA + Malonyl-[acyl-carrier protein] <=> Acetoacetyl-[acp]. Acetyl-CoA + Malonyl-[acyl-carrier protein] <=> Acetoacetyl-[acp] + CoA + CO2 (R10707, EC 2.3.1.180). Catalysed by 3-oxoacyl-[acyl-carrier-protein] synthase III: AEQU_0440.

## C10-C20 isoprenoid biosynthesis, bacteria (module M00364, partly present)
(1) Dimethylallyl diphosphate + Isopentenyl diphosphate <=> Geranyl diphosphate. Dimethylallyl diphosphate + Isopentenyl diphosphate <=> Diphosphate + Geranyl diphosphate (R01658, EC 2.5.1.1). Catalysed by geranylgeranyl diphosphate synthase, type I: AEQU_1789.
(2) Geranyl diphosphate + Isopentenyl diphosphate <=> trans,trans-Farnesyl diphosphate. Geranyl diphosphate + Isopentenyl diphosphate <=> Diphosphate + trans,trans-Farnesyl diphosphate (R02003, EC 2.5.1.10). Catalysed by geranylgeranyl diphosphate synthase, type I: AEQU_1789.
(3) trans,trans-Farnesyl diphosphate + Isopentenyl diphosphate <=> Geranylgeranyl diphosphate. trans,trans-Farnesyl diphosphate + Isopentenyl diphosphate <=> Diphosphate + Geranylgeranyl diphosphate (R02061, EC 2.5.1.29). Catalysed by geranylgeranyl diphosphate synthase, type I: AEQU_1789.

## Methionine degradation (module M00035, partly present)
(1) L-Methionine <=> S-Adenosyl-L-methionine. Orthophosphate + Diphosphate + S-Adenosyl-L-methionine <=> ATP + L-Methionine + H2O (R00177, EC 2.5.1.6). Catalysed by S-adenosylmethionine synthetase: AEQU_0079, AEQU_1224.
(2) S-Adenosyl-L-methionine <=> S-Adenosyl-L-homocysteine. S-Adenosyl-L-methionine + DNA cytosine <=> S-Adenosyl-L-homocysteine + 5-Methylcytosine in DNA (R04858, EC 2.1.1.37). Catalysed by DNA (cytosine-5)-methyltransferase 1: AEQU_0051, AEQU_2084.
(3) S-Adenosyl-L-homocysteine <=> L-Homocysteine. S-Adenosyl-L-homocysteine + H2O <=> Adenosine + L-Homocysteine (R00192, EC 3.13.2.1). Catalysed by adenosylhomocysteinase: AEQU_0081, AEQU_0853.
(4) L-Serine + L-Homocysteine <=> L-Cystathionine. Reaction R01290. No gene is listed for this step.

## Isoleucine biosynthesis, pyruvate => 2-oxobutanoate (module M00535, partly present)
(1) Pyruvate <=> (R)-2-Methylmalate. Reaction R07399. No gene is listed for this step.
(2) (R)-2-Methylmalate <=> 2-Methylmaleate. (R)-2-Methylmalate <=> 2-Methylmaleate + H2O (R03896, EC 4.2.1.35). Catalysed by 3-isopropylmalate/(R)-2-methylmalate dehydratase large subunit: AEQU_1787; 3-isopropylmalate/(R)-2-methylmalate dehydratase small subunit: AEQU_1786.
(3) 2-Methylmaleate <=> D-erythro-3-Methylmalate. 2-Methylmaleate + H2O <=> D-erythro-3-Methylmalate (R03898, EC 4.2.1.35). Catalysed by 3-isopropylmalate/(R)-2-methylmalate dehydratase large subunit: AEQU_1787; 3-isopropylmalate/(R)-2-methylmalate dehydratase small subunit: AEQU_1786.
(4) D-erythro-3-Methylmalate <=> 2-Oxobutanoate. 2-Oxobutanoate + CO2 + NADH + H+ <=> D-erythro-3-Methylmalate + NAD+ (R00994, EC 1.1.1.85). Catalysed by 3-isopropylmalate dehydrogenase: AEQU_1785.

## Dissimilatory nitrate reduction, nitrate => ammonia (module M00530, partly present)
(1) Nitrate <=> Nitrite. Nitrite + Acceptor + H2O <=> Nitrate + Reduced acceptor (R00798, EC 1.7.99.-). Catalysed by nitrate reductase (cytochrome): AEQU_0551; nitrate reductase (cytochrome), electron transfer subunit: AEQU_0552. Alternatively: 2 Ferrocytochrome + Nitrate <=> 2 Ferricytochrome + Nitrite + H2O (R03071, EC 1.9.6.1). Catalysed by nitrate reductase (cytochrome): AEQU_0551.
(2) Nitrite <=> Ammonia. Ammonia + 2 H2O + 6 Ferricytochrome c <=> Nitrite + 6 Ferrocytochrome c + 6 H+ (R05712, EC 1.7.2.2). Catalysed by nitrite reductase (cytochrome c-552): AEQU_0555.

## Further reactions
- Palmitoyl-CoA <=> trans-Hexadec-2-enoyl-CoA. Palmitoyl-CoA + FAD <=> trans-Hexadec-2-enoyl-CoA + FADH2 (R01279, EC 1.3.8.7). Catalysed by acyl-CoA dehydrogenase: AEQU_0943.
- Tetradecanoyl-CoA <=> trans-Tetradec-2-enoyl-CoA. Tetradecanoyl-CoA + FAD <=> trans-Tetradec-2-enoyl-CoA + FADH2 (R03990, EC 1.3.8.7). Catalysed by acyl-CoA dehydrogenase: AEQU_0943.
- Lauroyl-CoA <=> 2-trans-Dodecenoyl-CoA. Lauroyl-CoA + FAD <=> 2-trans-Dodecenoyl-CoA + FADH2 (R03857, EC 1.3.8.7). Catalysed by acyl-CoA dehydrogenase: AEQU_0943.
- Decanoyl-CoA <=> trans-Dec-2-enoyl-CoA. Decanoyl-CoA + FAD <=> trans-Dec-2-enoyl-CoA + FADH2 (R04754, EC 1.3.8.7). Catalysed by acyl-CoA dehydrogenase: AEQU_0943.
- Octanoyl-CoA <=> trans-Oct-2-enoyl-CoA. Octanoyl-CoA + FAD <=> trans-Oct-2-enoyl-CoA + FADH2 (R03777, EC 1.3.8.7). Catalysed by acyl-CoA dehydrogenase: AEQU_0943.
- Hexanoyl-CoA <=> trans-Hex-2-enoyl-CoA. Hexanoyl-CoA + FAD <=> trans-Hex-2-enoyl-CoA + FADH2 (R04751, EC 1.3.8.7). Catalysed by acyl-CoA dehydrogenase: AEQU_0943.
- Butanoyl-CoA <=> Crotonoyl-CoA. Butanoyl-CoA + FAD <=> FADH2 + Crotonoyl-CoA (R01175, EC 1.3.8.7). Catalysed by acyl-CoA dehydrogenase: AEQU_0943.
- 2-Oxoglutarate <=> L-Glutamate. L-Glutamate + NADP+ + H2O <=> 2-Oxoglutarate + Ammonia + NADPH + H+ (R00248, EC 1.4.1.4). Catalysed by glutamate dehydrogenase (NADP+): AEQU_0905.
- 6-(Hydroxymethyl)-7,8-dihydropterin <=> Dihydropteroate. 6-(Hydroxymethyl)-7,8-dihydropterin + 4-Aminobenzoate <=> Dihydropteroate + H2O (R03066, EC 2.5.1.15). Catalysed by dihydropteroate synthase: AEQU_1627.
- 6-Hydroxymethyl-7,8-dihydropterin diphosphate <=> Dihydropteroate. 6-Hydroxymethyl-7,8-dihydropterin diphosphate + 4-Aminobenzoate <=> Diphosphate + Dihydropteroate (R03067, EC 2.5.1.15). Catalysed by dihydropteroate synthase: AEQU_1627.
- Dihydropteroate <=> Dihydrofolate. ATP + Dihydropteroate + L-Glutamate <=> ADP + Orthophosphate + Dihydrofolate (R02237, EC 6.3.2.12, 6.3.2.17). Catalysed by dihydrofolate synthase / folylpolyglutamate synthase: AEQU_1544.
- 5'-Methylthioadenosine <=> S-Methyl-5-thio-D-ribose 1-phosphate. 5'-Methylthioadenosine + Orthophosphate <=> Adenine + S-Methyl-5-thio-D-ribose 1-phosphate (R01402, EC 2.4.2.28). Catalysed by purine-nucleoside/S-methyl-5'-thioadenosine phosphorylase / adenosine deaminase: AEQU_1417.
- S-Methyl-5-thio-D-ribose 1-phosphate <=> S-Methyl-5-thio-D-ribulose 1-phosphate (R04420, EC 5.3.1.23). Catalysed by methylthioribose-1-phosphate isomerase: AEQU_1254.
- L-2-Aminoadipate <=> 2-Oxoadipate. L-2-Aminoadipate + 2-Oxoglutarate <=> 2-Oxoadipate + L-Glutamate (R01939, EC 2.6.1.39). Catalysed by 2-aminoadipate transaminase: AEQU_0039, AEQU_1988.
- L-Glutamate <=> L-Glutamyl-tRNA(Glu). tRNA(Glu) + L-Glutamate + ATP <=> L-Glutamyl-tRNA(Glu) + Diphosphate + AMP (R05578, EC 6.1.1.17). Catalysed by glutamyl-tRNA synthetase: AEQU_1037, AEQU_1227.
- L-Glutamyl-tRNA(Glu) <=> (S)-4-Amino-5-oxopentanoate. L-Glutamyl-tRNA(Glu) + NADPH + H+ <=> (S)-4-Amino-5-oxopentanoate + tRNA(Glu) + NADP+ (R04109, EC 1.2.1.70). Catalysed by glutamyl-tRNA reductase: AEQU_0714.
- Protoporphyrin <=> Heme. Protoporphyrin + Fe2+ <=> Heme + 2 H+ (R00310, EC 4.98.1.1). Catalysed by protoporphyrin/coproporphyrin ferrochelatase: AEQU_1009.
- 2-Phosphoglycolate <=> Glycolate. 2-Phosphoglycolate + H2O <=> Glycolate + Orthophosphate (R01334, EC 3.1.3.18). Catalysed by phosphoglycolate phosphatase: AEQU_0090, AEQU_0789.
- Glyoxylate + L-Glutamate <=> 2-Oxoglutarate + Glycine. Glycine + 2-Oxoglutarate <=> Glyoxylate + L-Glutamate (R00372, EC 2.6.1.-). Catalysed by 2-aminoadipate transaminase: AEQU_0039, AEQU_1988.
- Glyoxylate <=> Glycine. L-Alanine + Glyoxylate <=> Pyruvate + Glycine (R00369, EC 2.6.1.-). Catalysed by 2-aminoadipate transaminase: AEQU_0039, AEQU_1988.
- Guanosine <=> alpha-D-Ribose 1-phosphate. Guanosine + Orthophosphate <=> Guanine + alpha-D-Ribose 1-phosphate (R02147, EC 2.4.2.1). Catalysed by purine-nucleoside phosphorylase: AEQU_1134; purine-nucleoside/S-methyl-5'-thioadenosine phosphorylase / adenosine deaminase: AEQU_1417.
- 2-Methoxy-6-all-trans-polyprenyl-1,4-benzoquinol <=> 5-Methoxy-2-methyl-3-(all-trans-polyprenyl)benzene-1,4-diol. S-Adenosyl-L-methionine + 2-Methoxy-6-all-trans-polyprenyl-1,4-benzoquinol <=> S-Adenosyl-L-homocysteine + 5-Methoxy-2-methyl-3-(all-trans-polyprenyl)benzene-1,4-diol (R09737, EC 2.1.1.201). Catalysed by demethylmenaquinone methyltransferase / 2-methoxy-6-polyprenyl-1,4-benzoquinol methylase: AEQU_1590.
- N-Succinyl-2-L-amino-6-oxoheptanedioate <=> N-Succinyl-LL-2,6-diaminoheptanedioate. N-Succinyl-LL-2,6-diaminoheptanedioate + 2-Oxoglutarate <=> N-Succinyl-2-L-amino-6-oxoheptanedioate + L-Glutamate (R04475, EC 2.6.1.17). Catalysed by acetylornithine/N-succinyldiaminopimelate aminotransferase: AEQU_0288.
- Phenylacetic acid <=> Phenylacetyl-CoA. ATP + Phenylacetic acid + CoA <=> AMP + Diphosphate + Phenylacetyl-CoA (R02539, EC 6.2.1.30). Catalysed by phenylacetate-CoA ligase: AEQU_0764, AEQU_1029, AEQU_1036, AEQU_2161.
- Coproporphyrin III <=> Fe-coproporphyrin III. Fe-coproporphyrin III + 2 H+ <=> Coproporphyrin III + Fe2+ (R11329, EC 4.99.1.9). Catalysed by protoporphyrin/coproporphyrin ferrochelatase: AEQU_1009.
- Nicotinate D-ribonucleotide <=> Deamino-NAD+. ATP + Nicotinate D-ribonucleotide <=> Diphosphate + Deamino-NAD+ (R03005, EC 2.7.7.18). Catalysed by nicotinate-nucleotide adenylyltransferase: AEQU_1298.
- Oxaloacetate + Propanoyl-CoA <=> 2-Methylcitrate. 2-Methylcitrate + CoA <=> Propanoyl-CoA + Oxaloacetate + H2O (R00931, EC 2.3.3.5). Catalysed by 2-methylcitrate synthase: AEQU_2020.
- (Z)-But-2-ene-1,2,3-tricarboxylate <=> (2S,3R)-3-Hydroxybutane-1,2,3-tricarboxylate. (2S,3R)-3-Hydroxybutane-1,2,3-tricarboxylate <=> (Z)-But-2-ene-1,2,3-tricarboxylate + H2O (R04425, EC 4.2.1.99). Catalysed by aconitate hydratase A / 2-methylisocitrate dehydratase: AEQU_0299.
- L-Leucine <=> 4-Methyl-2-oxopentanoate. L-Leucine + 2-Oxoglutarate <=> 4-Methyl-2-oxopentanoate + L-Glutamate (R01090, EC 2.6.1.42). Catalysed by branched-chain amino acid aminotransferase: AEQU_1885.
- 3-Methylbutanoyl-CoA <=> 3-Methylcrotonyl-CoA. 3-Methylbutanoyl-CoA + FAD <=> 3-Methylcrotonyl-CoA + FADH2 (R04095, EC 1.3.8.7). Catalysed by acyl-CoA dehydrogenase: AEQU_0943.
- Oxaloacetate <=> L-Aspartate. L-Aspartate + 2-Oxoglutarate <=> Oxaloacetate + L-Glutamate (R00355, EC 2.6.1.1). Catalysed by aspartate aminotransferase: AEQU_0387.
- Anthraniloyl-CoA <=> 2-Methylquinolin-4-ol. Anthraniloyl-CoA + 2 Malonyl-CoA <=> 2-Methylquinolin-4-ol + 3 CO2 + 3 CoA (R12049, EC 2.3.1.-). Catalysed by acyl carrier protein: AEQU_1540.
- L-2-Amino-6-oxoheptanedioate <=> meso-2,6-Diaminoheptanedioate. meso-2,6-Diaminoheptanedioate + NADP+ + H2O <=> L-2-Amino-6-oxoheptanedioate + Ammonia + NADPH + H+ (R02755, EC 1.4.1.16). Catalysed by diaminopimelate dehydrogenase: AEQU_0447.
- Acetate <=> Acetyl-CoA. ATP + Acetate + CoA <=> AMP + Diphosphate + Acetyl-CoA (R00235, EC 6.2.1.1). Catalysed by acetyl-CoA synthetase: AEQU_1111, AEQU_1118.
- D-Glucose 1-phosphate <=> UDP-glucose. UTP + D-Glucose 1-phosphate <=> Diphosphate + UDP-glucose (R00289, EC 2.7.7.9). Catalysed by UTP--glucose-1-phosphate uridylyltransferase: AEQU_0570.
- CO2 <=> Formate. CO2 + Hydrogen <=> Formate (R12754, EC 1.17.98.5). Catalysed by formate dehydrogenase (hydrogenase) / hydrogen-dependent carbon dioxide reductase: AEQU_0303.
- 5,10-Methylenetetrahydrofolate <=> 5-Methyltetrahydrofolate. 5-Methyltetrahydrofolate + NAD+ <=> 5,10-Methylenetetrahydrofolate + NADH + H+ (R07168, EC 1.5.1.54). Catalysed by methylenetetrahydrofolate reductase (NADH): AEQU_0203.
- 2-Oxo-3-hydroxy-4-phosphobutanoate <=> O-Phospho-4-hydroxy-L-threonine. O-Phospho-4-hydroxy-L-threonine + 2-Oxoglutarate <=> 2-Oxo-3-hydroxy-4-phosphobutanoate + L-Glutamate (R05085, EC 2.6.1.52). Catalysed by phosphoserine aminotransferase: AEQU_0926.
- Adenosine <=> Inosine. Adenosine + H2O <=> Inosine + Ammonia (R01560, EC 3.5.4.4). Catalysed by purine-nucleoside/S-methyl-5'-thioadenosine phosphorylase / adenosine deaminase: AEQU_1417.
- Inosine <=> Hypoxanthine. Inosine + Orthophosphate <=> Hypoxanthine + alpha-D-Ribose 1-phosphate (R01863, EC 2.4.2.1). Catalysed by purine-nucleoside phosphorylase: AEQU_1134; purine-nucleoside/S-methyl-5'-thioadenosine phosphorylase / adenosine deaminase: AEQU_1417.
- Thiamin monophosphate <=> Thiamine. Thiamin monophosphate + H2O <=> Thiamine + Orthophosphate (R02135, EC 3.1.3.100). Catalysed by ribosome biogenesis GTPase / thiamine phosphate phosphatase: AEQU_2000.
- Thiamine <=> Thiamin diphosphate. ATP + Thiamine <=> AMP + Thiamin diphosphate (R00619, EC 2.7.6.2). Catalysed by thiamine pyrophosphokinase: AEQU_1412.
- 2-trans,6-trans-Farnesal <=> Farnesoic acid. 2-trans,6-trans-Farnesal + NAD+ + H2O <=> Farnesoic acid + NADH + H+ (R08146, EC 1.2.1.3). Catalysed by aldehyde dehydrogenase (NAD+): AEQU_0088.
- Dethiobiotin <=> Biotin. Dethiobiotin + Sulfur donor + 2 S-Adenosyl-L-methionine + 2 e- + 2 H+ <=> Biotin + 2 L-Methionine + 2 5'-Deoxyadenosine (R01078, EC 2.8.1.6). Catalysed by biotin synthase: AEQU_2223.
- 7,8-Dihydroneopterin 3'-triphosphate <=> 6-Pyruvoyltetrahydropterin. 7,8-Dihydroneopterin 3'-triphosphate <=> 6-Pyruvoyltetrahydropterin + Triphosphate (R04286, EC 4.2.3.12). Catalysed by 6-pyruvoyltetrahydropterin/6-carboxytetrahydropterin synthase: AEQU_1529.
- Ammonia <=> L-Glutamine. ATP + L-Glutamate + Ammonia <=> ADP + Orthophosphate + L-Glutamine (R00253, EC 6.3.1.2). Catalysed by glutamine synthetase: AEQU_1311, AEQU_1920.
- D-Glyceraldehyde <=> D-Glycerate. D-Glyceraldehyde + H2O + Oxidized ferredoxin <=> D-Glycerate + H+ + Reduced ferredoxin (R08571, EC 1.2.7.5). Catalysed by aldehyde:ferredoxin oxidoreductase: AEQU_0393.
- L-Tyrosine <=> 3-(4-Hydroxyphenyl)pyruvate. L-Tyrosine + 2-Oxoglutarate <=> 3-(4-Hydroxyphenyl)pyruvate + L-Glutamate (R00734, EC 2.6.1.1, 2.6.1.9). Catalysed by histidinol-phosphate aminotransferase: AEQU_0678, AEQU_1339; aspartate aminotransferase: AEQU_0387.
- GTP <=> (8S)-3',8-Cyclo-7,8-dihydroguanosine 5'-triphosphate. GTP + S-Adenosyl-L-methionine + Reduced acceptor <=> (8S)-3',8-Cyclo-7,8-dihydroguanosine 5'-triphosphate + 5'-Deoxyadenosine + L-Methionine + Acceptor (R09394, EC 4.1.99.22). Catalysed by GTP 3',8-cyclase: AEQU_1392.
- (8S)-3',8-Cyclo-7,8-dihydroguanosine 5'-triphosphate <=> Precursor Z. (8S)-3',8-Cyclo-7,8-dihydroguanosine 5'-triphosphate + H2O <=> Precursor Z + Diphosphate (R11372, EC 4.6.1.17). Catalysed by cyclic pyranopterin monophosphate synthase: AEQU_1391.
- Adenylated molybdopterin <=> Molybdoenzyme molybdenum cofactor. Adenylated molybdopterin + Molybdate <=> Molybdoenzyme molybdenum cofactor + AMP + H2O (R09735, EC 2.10.1.1). Catalysed by molybdopterin molybdotransferase: AEQU_1549.
- L-Serine <=> Pyruvate. L-Serine <=> Pyruvate + Ammonia (R00220, EC 4.3.1.17). Catalysed by L-serine dehydratase: AEQU_1509.
- 3-Aminopropanal <=> beta-Alanine. 3-Aminopropanal + NAD+ + H2O <=> beta-Alanine + NADH + H+ (R00904, EC 1.2.1.3). Catalysed by aldehyde dehydrogenase (NAD+): AEQU_0088.
- dTDP-glucose <=> dTDP-4-oxo-6-deoxy-D-glucose. dTDP-glucose <=> dTDP-4-oxo-6-deoxy-D-glucose + H2O (R06513, EC 4.2.1.46). Catalysed by dTDP-glucose 4,6-dehydratase: AEQU_0686.
- L-Glutamate + L-Cysteine <=> gamma-L-Glutamyl-L-cysteine. ATP + L-Glutamate + L-Cysteine <=> ADP + Orthophosphate + gamma-L-Glutamyl-L-cysteine (R00894, EC 6.3.2.2). Catalysed by glutamate---cysteine ligase: AEQU_1567.
- Decaprenol phosphate + UDP-N-acetyl-D-glucosamine <=> GlcNAc-pyrophosphoryldecaprenol. UDP-N-acetyl-D-glucosamine + Decaprenol phosphate <=> UMP + GlcNAc-pyrophosphoryldecaprenol (R12075, EC 2.7.8.35). Catalysed by UDP-GlcNAc:undecaprenyl-phosphate/decaprenyl-phosphate GlcNAc-1-phosphate transferase: AEQU_0645.
- N4-Acetylaminobutanal <=> 4-Acetamidobutanoate. N4-Acetylaminobutanal + NAD+ + H2O <=> 4-Acetamidobutanoate + NADH + H+ (R05050, EC 1.2.1.3). Catalysed by aldehyde dehydrogenase (NAD+): AEQU_0088.
- L-Arginine <=> Guanidinoacetate. L-Arginine + Glycine <=> L-Ornithine + Guanidinoacetate (R00565, EC 2.1.4.1). Catalysed by glycine amidinotransferase: AEQU_0379, AEQU_0384.
- 2,5-Dioxopentanoate <=> 2-Oxoglutarate. 2,5-Dioxopentanoate + NADP+ + H2O <=> 2-Oxoglutarate + NADPH + H+ (R00264, EC 1.2.1.3). Catalysed by aldehyde dehydrogenase (NAD+): AEQU_0088.
- (S)-1-Pyrroline-5-carboxylate <=> L-Proline. L-Proline + NAD+ <=> (S)-1-Pyrroline-5-carboxylate + NADH + H+ (R01248, EC 1.5.1.2). Catalysed by pyrroline-5-carboxylate reductase: AEQU_0031.
- Prephenate <=> Phenylpyruvate. Prephenate <=> Phenylpyruvate + H2O + CO2 (R01373, EC 4.2.1.51). Catalysed by prephenate dehydratase: AEQU_1240.
- Phenylpyruvate <=> L-Phenylalanine. L-Phenylalanine + 2-Oxoglutarate <=> Phenylpyruvate + L-Glutamate (R00694, EC 2.6.1.1, 2.6.1.9). Catalysed by histidinol-phosphate aminotransferase: AEQU_0678, AEQU_1339; aspartate aminotransferase: AEQU_0387.
- Prephenate <=> 3-(4-Hydroxyphenyl)pyruvate. Prephenate + NAD+ <=> 3-(4-Hydroxyphenyl)pyruvate + CO2 + NADH + H+ (R01728, EC 1.3.1.12). Catalysed by prephenate dehydrogenase: AEQU_0814.
- Choline phosphate <=> CDP-choline. CTP + Choline phosphate <=> Diphosphate + CDP-choline (R01890, EC 2.7.7.15). Catalysed by choline-phosphate cytidylyltransferase: AEQU_0677.
- Phosphatidate <=> CDP-diacylglycerol. CTP + Phosphatidate <=> Diphosphate + CDP-diacylglycerol (R01799, EC 2.7.7.41). Catalysed by phosphatidate cytidylyltransferase: AEQU_0154.
- Fe-coproporphyrin III <=> Heme. Fe-coproporphyrin III + 2 S-Adenosyl-L-methionine <=> Heme + 2 CO2 + 2 5'-Deoxyadenosine + 2 L-Methionine (R12002, EC 1.3.98.6). Catalysed by AdoMet-dependent heme synthase: AEQU_0715.
- L-Arogenate <=> L-Phenylalanine. L-Arogenate <=> L-Phenylalanine + H2O + CO2 (R00691, EC 4.2.1.51). Catalysed by prephenate dehydratase: AEQU_1240.
- D-Ribose 5-phosphate <=> 5-Phospho-alpha-D-ribose 1-diphosphate. ATP + D-Ribose 5-phosphate <=> AMP + 5-Phospho-alpha-D-ribose 1-diphosphate (R01049, EC 2.7.6.1). Catalysed by ribose-phosphate pyrophosphokinase: AEQU_1535.
- D-Ribose 5-phosphate + D-Glyceraldehyde 3-phosphate + L-Glutamine <=> Pyridoxal phosphate. D-Ribose 5-phosphate + D-Glyceraldehyde 3-phosphate + L-Glutamine <=> Pyridoxal phosphate + L-Glutamate + 3 H2O + Orthophosphate (R10089, EC 4.3.3.6). Catalysed by pyridoxal 5'-phosphate synthase pdxS subunit: AEQU_0402; pyridoxal 5'-phosphate synthase pdxT subunit: AEQU_0401.
- Malonyl-[acyl-carrier protein] + Hexadecanoyl-[acp] <=> 3-Oxostearoyl-[acp]. Hexadecanoyl-[acp] + Malonyl-[acyl-carrier protein] <=> 3-Oxostearoyl-[acp] + Acyl-carrier protein + CO2 (R07762, EC 2.3.1.179). Catalysed by 3-oxoacyl-[acyl-carrier-protein] synthase II: AEQU_0444.
- 3-Oxostearoyl-[acp] <=> (3R)-3-Hydroxyoctadecanoyl-[acyl-carrier protein]. 3-Oxostearoyl-[acp] + NADPH + H+ <=> (3R)-3-Hydroxyoctadecanoyl-[acyl-carrier protein] + NADP+ (R07763, EC 1.1.1.100). Catalysed by 3-oxoacyl-[acyl-carrier protein] reductase: AEQU_0443.
- (3R)-3-Hydroxyoctadecanoyl-[acyl-carrier protein] <=> (2E)-Octadecenoyl-[acp]. (3R)-3-Hydroxyoctadecanoyl-[acyl-carrier protein] <=> (2E)-Octadecenoyl-[acp] + H2O (R07764, EC 2.3.1.-, 4.2.1.-). Catalysed by 3-hydroxyacyl-[acyl-carrier-protein] dehydratase: AEQU_0445.
- (2E)-Octadecenoyl-[acp] <=> Octadecanoyl-[acyl-carrier protein]. (2E)-Octadecenoyl-[acp] + NADH + H+ <=> Octadecanoyl-[acyl-carrier protein] + NAD+ (R07765, EC 1.3.1.9). Catalysed by enoyl-[acyl-carrier protein] reductase II: AEQU_0441.
- CoA <=> Acyl-carrier protein. CoA + Apo-[acyl-carrier protein] <=> Adenosine 3',5'-bisphosphate + Acyl-carrier protein (R01625, EC 2.7.8.7). Catalysed by holo-[acyl-carrier protein] synthase: AEQU_0638.
- Propanoyl-CoA <=> Propanoyl phosphate. Propanoyl-CoA + Orthophosphate <=> Propanoyl phosphate + CoA (R00921, EC 2.3.1.8). Catalysed by phosphate acetyltransferase: AEQU_1000.
- L-Glutamate <=> L-Glutamine. L-Glutamine + H2O <=> L-Glutamate + Ammonia (R00256, EC 3.5.1.2, 6.3.5.5). Catalysed by glutaminase: AEQU_2085; carbamoyl-phosphate synthase large subunit: AEQU_1100; carbamoyl-phosphate synthase small subunit: AEQU_1101.
- L-Glutamate <=> D-Glutamate (R00260, EC 5.1.1.3). Catalysed by glutamate racemase: AEQU_1346.
- (4R)-4-Hydroxy-2-oxoglutarate <=> L-erythro-4-Hydroxyglutamate. L-erythro-4-Hydroxyglutamate + 2-Oxoglutarate <=> (4R)-4-Hydroxy-2-oxoglutarate + L-Glutamate (R05052, EC 2.6.1.1). Catalysed by aspartate aminotransferase: AEQU_0387.
- Pyridoxine <=> Pyridoxine phosphate. ATP + Pyridoxine <=> ADP + Pyridoxine phosphate (R01909, EC 2.7.1.35). Catalysed by pyridoxine kinase: AEQU_2133.
- Glycine <=> L-Threonine. L-Threonine <=> Glycine + Acetaldehyde (R00751, EC 4.1.2.48). Catalysed by threonine aldolase: AEQU_2105.
- Ammonia <=> Hydroxylamine. Ammonia + NAD+ + H2O <=> Hydroxylamine + NADH + H+ (R00143, EC 1.7.99.1). Catalysed by hydroxylamine reductase: AEQU_0891.
- Ammonia <=> Carbamoyl phosphate. ATP + Ammonia + HCO3- <=> ADP + Carbamoyl phosphate + H2O (R00150, EC 2.7.2.2). Catalysed by carbamate kinase: AEQU_0378, AEQU_1727.
- L-Aspartate <=> D-Aspartate (R00491, EC 5.1.1.13). Catalysed by aspartate racemase: AEQU_1454.
- Acetate <=> Acetyl adenylate. ATP + Acetate <=> Diphosphate + Acetyl adenylate (R00316, EC 6.2.1.1). Catalysed by acetyl-CoA synthetase: AEQU_1111, AEQU_1118.
- Acetyl adenylate <=> Acetyl-CoA. Acetyl adenylate + CoA <=> AMP + Acetyl-CoA (R00236, EC 6.2.1.1). Catalysed by acetyl-CoA synthetase: AEQU_1111, AEQU_1118.
- Acetaldehyde <=> Acetate. Acetaldehyde + NAD+ + H2O <=> Acetate + NADH + H+ (R00710, EC 1.2.1.3). Catalysed by aldehyde dehydrogenase (NAD+): AEQU_0088.
- Methylphosphonate <=> alpha-D-Ribose 1-methylphosphonate 5-triphosphate. ATP + Methylphosphonate <=> alpha-D-Ribose 1-methylphosphonate 5-triphosphate + Adenine (R10185, EC 2.7.8.37). Catalysed by alpha-D-ribose 1-methylphosphonate 5-triphosphate synthase subunit PhnL: AEQU_1670; alpha-D-ribose 1-methylphosphonate 5-triphosphate synthase subunit PhnI: AEQU_1674; alpha-D-ribose 1-methylphosphonate 5-triphosphate synthase subunit PhnH: AEQU_1675; alpha-D-ribose 1-methylphosphonate 5-triphosphate synthase subunit PhnG: AEQU_1676.
- alpha-D-Ribose 1-methylphosphonate 5-triphosphate <=> alpha-D-Ribose 1-methylphosphonate 5-phosphate. alpha-D-Ribose 1-methylphosphonate 5-triphosphate + H2O <=> alpha-D-Ribose 1-methylphosphonate 5-phosphate + Diphosphate (R10186, EC 3.6.1.63). Catalysed by alpha-D-ribose 1-methylphosphonate 5-triphosphate diphosphatase: AEQU_1671.
- alpha-D-Ribose 1-methylphosphonate 5-phosphate <=> alpha-D-Ribose 1,2-cyclic phosphate 5-phosphate. alpha-D-Ribose 1-methylphosphonate 5-phosphate + S-Adenosyl-L-methionine + Reduced acceptor <=> alpha-D-Ribose 1,2-cyclic phosphate 5-phosphate + Methane + L-Methionine + 5'-Deoxyadenosine + Acceptor (R10204, EC 4.7.1.1). Catalysed by alpha-D-ribose 1-methylphosphonate 5-phosphate C-P lyase: AEQU_1673.
- L-Cysteate <=> 3-Sulfopyruvate. L-Cysteate + 2-Oxoglutarate <=> 3-Sulfopyruvate + L-Glutamate (R02433, EC 2.6.1.1). Catalysed by aspartate aminotransferase: AEQU_0387.
- D-Alanine <=> D-Alanyl-D-alanine. ATP + 2 D-Alanine <=> ADP + Orthophosphate + D-Alanyl-D-alanine (R01150, EC 6.3.2.4). Catalysed by D-alanine-D-alanine ligase: AEQU_0010, AEQU_1987.
- D-Alanine <=> O-D-Alanyl-poly(ribitol phosphate). ATP + D-Alanine + Poly(ribitol phosphate) <=> AMP + Diphosphate + O-D-Alanyl-poly(ribitol phosphate) (R02718, EC 6.1.1.13). Catalysed by D-alanine--poly(phosphoribitol) ligase subunit 1: AEQU_0683; D-alanine--poly(phosphoribitol) ligase subunit 2: AEQU_0685.
- 3-Sulfinylpyruvate <=> 3-Sulfino-L-alanine. 3-Sulfino-L-alanine + 2-Oxoglutarate <=> 3-Sulfinylpyruvate + L-Glutamate (R02619, EC 2.6.1.1). Catalysed by aspartate aminotransferase: AEQU_0387.
- 3-Sulfino-L-alanine <=> Sulfur dioxide. 3-Sulfino-L-alanine <=> L-Alanine + Sulfur dioxide (R00863, EC 4.1.1.12). Catalysed by aspartate 4-decarboxylase: AEQU_1726.
- L-Cysteine + [Enzyme]-cysteine <=> [Enzyme]-S-sulfanylcysteine. [Enzyme]-cysteine + L-Cysteine <=> [Enzyme]-S-sulfanylcysteine + L-Alanine (R07460, EC 2.8.1.7). Catalysed by cysteine desulfurase: AEQU_0533, AEQU_0828.
- Mercaptopyruvate <=> L-Cysteine. L-Cysteine + 2-Oxoglutarate <=> Mercaptopyruvate + Glutamate (R00896, EC 2.6.1.1). Catalysed by aspartate aminotransferase: AEQU_0387.
- Oxaloacetate <=> Pyruvate. Oxaloacetate + 2 Sodium cation <=> Pyruvate + CO2 + 2 Sodium cation (R12212, EC 7.2.4.2). Catalysed by oxaloacetate decarboxylase (Na+ extruding) subunit alpha: AEQU_0607.
- D-Glutamate <=> D-Glutamine. D-Glutamine + H2O <=> D-Glutamate + Ammonia (R01579, EC 3.5.1.2). Catalysed by glutaminase: AEQU_2085.
- 5'-Methylthioadenosine <=> 5'-S-Methyl-5'-thioinosine. 5'-Methylthioadenosine + H2O <=> 5'-S-Methyl-5'-thioinosine + Ammonia (R09660, EC 3.5.4.31). Catalysed by 5-methylthioadenosine/S-adenosylhomocysteine deaminase: AEQU_0209.
- 2-Methylpropanoyl-CoA <=> 2-Methylprop-2-enoyl-CoA. 2-Methylpropanoyl-CoA + Acceptor <=> 2-Methylprop-2-enoyl-CoA + Reduced acceptor (R02661, EC 1.3.8.7). Catalysed by acyl-CoA dehydrogenase: AEQU_0943.
- (S)-Methylmalonate semialdehyde <=> Methylmalonate. (S)-Methylmalonate semialdehyde + NAD+ + H2O <=> Methylmalonate + NADH + H+ (R03869, EC 1.2.1.3). Catalysed by aldehyde dehydrogenase (NAD+): AEQU_0088.
- 2-Phenylacetamide <=> Phenylacetic acid. 2-Phenylacetamide + H2O <=> Phenylacetic acid + Ammonia (R02540, EC 3.5.1.4). Catalysed by amidase: AEQU_0033, AEQU_1402.
- D-Fructose 1,6-bisphosphate <=> 6-Deoxy-5-ketofructose 1-phosphate. Methylglyoxal + D-Fructose 1,6-bisphosphate <=> D-Glyceraldehyde 3-phosphate + 6-Deoxy-5-ketofructose 1-phosphate (R10049, EC 2.2.1.11). Catalysed by fructose-bisphosphate aldolase / 6-deoxy-5-ketofructose 1-phosphate synthase: AEQU_1983.
- GTP <=> Guanosine 3'-diphosphate 5'-triphosphate. ATP + GTP <=> AMP + Guanosine 3'-diphosphate 5'-triphosphate (R00429, EC 2.7.6.5). Catalysed by GTP diphosphokinase / guanosine-3',5'-bis(diphosphate) 3'-diphosphatase: AEQU_1524; GTP pyrophosphokinase: AEQU_0275.
- Guanosine 3'-diphosphate 5'-triphosphate <=> Guanosine 3',5'-bis(diphosphate). Guanosine 3'-diphosphate 5'-triphosphate + H2O <=> Guanosine 3',5'-bis(diphosphate) + Orthophosphate (R03409, EC 3.6.1.11, 3.6.1.40). Catalysed by exopolyphosphatase / guanosine-5'-triphosphate,3'-diphosphate pyrophosphatase: AEQU_0436, AEQU_1800.
- Guanosine 3',5'-bis(diphosphate) <=> GDP. Guanosine 3',5'-bis(diphosphate) + H2O <=> GDP + Diphosphate (R00336, EC 3.1.7.2). Catalysed by GTP diphosphokinase / guanosine-3',5'-bis(diphosphate) 3'-diphosphatase: AEQU_1524.
- Guanine <=> GMP. GMP + Diphosphate <=> Guanine + 5-Phospho-alpha-D-ribose 1-diphosphate (R01229, EC 2.4.2.22, 2.4.2.8). Catalysed by hypoxanthine phosphoribosyltransferase: AEQU_1629; xanthine phosphoribosyltransferase: AEQU_1579.
- Xanthine <=> Xanthosine 5'-phosphate. Xanthosine 5'-phosphate + Diphosphate <=> Xanthine + 5-Phospho-alpha-D-ribose 1-diphosphate (R02142, EC 2.4.2.22, 2.4.2.8). Catalysed by hypoxanthine phosphoribosyltransferase: AEQU_1629; xanthine phosphoribosyltransferase: AEQU_1579.
- Xanthosine <=> Xanthine. Xanthosine + Orthophosphate <=> Xanthine + alpha-D-Ribose 1-phosphate (R02297, EC 2.4.2.1). Catalysed by purine-nucleoside phosphorylase: AEQU_1134.
- dGTP <=> dGMP. dGTP + H2O <=> dGMP + Diphosphate (R01855, EC 3.6.1.-). Catalysed by XTP/dITP diphosphohydrolase: AEQU_1345.
- dGTP <=> Deoxyguanosine. dGTP + H2O <=> Deoxyguanosine + Triphosphate (R01856, EC 3.1.5.1). Catalysed by dGTPase: AEQU_1124, AEQU_1719.
- Deoxyguanosine <=> Guanine. Deoxyguanosine + Orthophosphate <=> Guanine + 2-Deoxy-D-ribose 1-phosphate (R01969, EC 2.4.2.1). Catalysed by purine-nucleoside phosphorylase: AEQU_1134.
- GTP <=> dGTP. GTP + Formate <=> dGTP + CO2 + H2O (R11633, EC 1.1.98.6). Catalysed by ribonucleoside-triphosphate reductase (formate): AEQU_2212.
- Folinic acid <=> 5,10-Methenyltetrahydrofolate. ATP + Folinic acid + H+ <=> ADP + Orthophosphate + 5,10-Methenyltetrahydrofolate (R02301, EC 6.3.3.2). Catalysed by 5-formyltetrahydrofolate cyclo-ligase: AEQU_0548.
- Tetrahydrofolate <=> 10-Formyltetrahydrofolate. L-Methionyl-tRNA + 10-Formyltetrahydrofolate <=> Tetrahydrofolate + N-Formylmethionyl-tRNA (R03940, EC 2.1.2.9). Catalysed by methionyl-tRNA formyltransferase: AEQU_1121.
- Tetrahydrofolate <=> 5,10-Methenyltetrahydrofolate. 5'-Phosphoribosylglycinamide + 5,10-Methenyltetrahydrofolate + H2O <=> 5'-Phosphoribosyl-N-formylglycinamide + Tetrahydrofolate (R04326, EC 2.1.2.2). Catalysed by phosphoribosylglycinamide formyltransferase 1: AEQU_0252.
- L-Methionine <=> Methanethiol. O-Acetyl-L-homoserine + Methanethiol <=> L-Methionine + Acetate (R00651, EC 2.5.1.49). Catalysed by O-acetylhomoserine (thiol)-lyase: AEQU_1951, AEQU_1955.
- Hydrogen sulfide <=> Thiosulfate. Thiosulfate + Menaquinol <=> Sulfite + Hydrogen sulfide + Menaquinone (R10149, EC 1.8.5.5). Catalysed by thiosulfate reductase / polysulfide reductase chain A: AEQU_0172, AEQU_0395.
- Thiosulfate <=> Sulfite. Thiosulfate + Cyanide ion <=> Sulfite + Thiocyanate (R01931, EC 2.8.1.1). Catalysed by thiosulfate sulfurtransferase: AEQU_1724.
